rk_E_siliculosus (natJimenez/eukaryo_methods): Biotin metabolism
Organism: an organism or community that the file does not name
14 reactions and 21 genes.
The model file names no subsystems; reactions are grouped by the subsystem or pathway that their identifiers have in BiGG, VMH, KEGG or MetaCyc, so a group may be only a fragment of its pathway.

reaction | equation | compartment | EC | gene rule | PMID
MNXR95854: pimeloyl-CoA:L-alanine C-carboxyhexanoyltransferase (decarboxylating) | L-Alanine + Pimeloyl-CoA <=> CoA + CO2 + 8-Amino-7-oxononanoate | system | 2.3.1.47 | CBN79892.1 | -
MNXR95806: S-Adenosyl-L-methionine:8-amino-7-oxononanoate aminotransferase | S-Adenosyl-L-methionine + 8-Amino-7-oxononanoate <=> 7,8-Diaminononanoate + S-Adenosyl-4-methylthio-2-oxobutanoate | system | 2.6.1.62 | CBN79713.1 | -
MNXR97180: 7,8-Diaminononanoate:carbon-dioxide cyclo-ligase | ATP + CO2 + 7,8-Diaminononanoate <=> ADP + Orthophosphate + Dethiobiotin | system | 6.3.3.3 | CBN79713.1 | -
MNXR106816: dethiobiotin:sulfur sulfurtransferase | 2 S-Adenosyl-L-methionine + 2 H+ + Dethiobiotin + 2 e- + Sulfur donor <=> 2 L-Methionine + Biotin + 2 5'-Deoxyadenosine | system | 2.8.1.6 | CBN74306.1 | -
MNXR138107: biotin:CoA ligase (AMP-forming); | ATP + Biotin <=> Diphosphate + Biotinyl-5'-AMP | system | 6.2.1.11, 6.3.4.9, 6.3.4.10, 6.3.4.11 | CBJ30853.1 | -
MNXR152991: pimeloyl-[acyl-carrier protein]:L-alanine C-pimeloyltransferase (decarboxylating) | L-Alanine + Pimeloyl-[acyl-carrier protein] <=> CO2 + Acyl-carrier protein + 8-Amino-7-oxononanoate | system | 2.3.1.47 | CBN79892.1 | -
MNXR150749: malonyl-[acyl-carrier protein]-methyl-ester:malonyl-[acyl-carrier protein] C-acyltransferase | Malonyl-[acyl-carrier protein] + Malonyl-[acp] methyl ester <=> CO2 + Acyl-carrier protein + 3-Ketoglutaryl-[acp] methyl ester | system | 2.3.1.41, 2.3.1.179 | CBN77121.1 or CBN77813.1 or CBN76727.1 | -
MNXR150753: glutaryl-[acp]-methyl-ester:malonyl-[acyl-carrier protein] C-acyltransferase (decarboxylating) | Malonyl-[acyl-carrier protein] + Glutaryl-[acp] methyl ester <=> CO2 + Acyl-carrier protein + 3-Ketopimeloyl-[acp] methyl ester | system | 2.3.1.41, 2.3.1.179 | CBN77121.1 or CBN77813.1 or CBN76727.1 | -
MNXR150755: 3-hydroxypimeloyl-[acp]-methyl-ester:NADP+ oxidoreductase | NADPH + H+ + 3-Ketopimeloyl-[acp] methyl ester <=> NADP+ + 3-Hydroxypimeloyl-[acp] methyl ester | system | 1.1.1.100 | CBJ48414.1 or CBN78841.1 or CBJ28016.1 or CBJ28018.1 or CBN74948.1 or CBJ28015.1 or CBN74950.1 or CBN78054.1 or CBJ31195.1 or CBN75739.1 or CBN76651.1 | -
MNXR145843: 3-hydroxypimeloyl-[acp]-methyl-ester hydro-lyase | 3-Hydroxypimeloyl-[acp] methyl ester <=> H2O + Enoylpimeloyl-[acp] methyl ester | system | 4.2.1.59 | CBJ32128.1 | -
MNXR153459: pimelyl-[acyl-carrier protein]-methyl-ester:NADP+ oxidoreductase | NADPH + H+ + Enoylpimeloyl-[acp] methyl ester <=> NADP+ + Pimeloyl-[acyl-carrier protein] methyl ester | system | 1.3.1.10 | CBN77155.1 or CBJ30182.1 | -
MNXR150751: 3-hydroxyglutaryl-[acp]-methyl-ester:NADP+ oxidoreductase | NADPH + H+ + 3-Ketoglutaryl-[acp] methyl ester <=> NADP+ + 3-Hydroxyglutaryl-[acp] methyl ester | system | 1.1.1.100 | CBJ48414.1 or CBN78841.1 or CBJ28016.1 or CBJ28018.1 or CBN74948.1 or CBJ28015.1 or CBN74950.1 or CBN78054.1 or CBJ31195.1 or CBN75739.1 or CBN76651.1 | -
MNXR145836: 3-hydroxyglutaryl-[acp]-methyl-ester hydro-lyase | 3-Hydroxyglutaryl-[acp] methyl ester <=> H2O + Enoylglutaryl-[acp] methyl ester | system | 4.2.1.59 | CBJ32128.1 | -
MNXR153446: glutaryl-[acp]-methyl-ester:NADP+ oxidoreductase | NADPH + H+ + Enoylglutaryl-[acp] methyl ester <=> NADP+ + Glutaryl-[acp] methyl ester | system | 1.3.1.10 | CBN77155.1 or CBJ30182.1 | -

Genes: CBJ30853.1, CBN74306.1, CBN79713.1, CBN79892.1, CBN77121.1, CBN77813.1, CBN76727.1, CBJ48414.1, CBN78841.1, CBJ28016.1, CBJ28018.1, CBN74948.1, CBJ28015.1, CBN74950.1, CBN78054.1, CBJ31195.1, CBN75739.1, CBN76651.1, CBJ32128.1, CBN77155.1, CBJ30182.1